One subsystem of P3_C4 (Mvgnu/glyclact), a genome-scale metabolic model of an organism or community that the file does not name: 100 reactions and 15 genes.
The model file names no subsystems; reactions are grouped by the subsystem or pathway that their identifiers have in BiGG, VMH, KEGG or MetaCyc, so a group may be only a fragment of its pathway.

1. 2-acyl-glycerophospho-ethanolamine acyltransferase (n-C12:0)
   2-Acyl-sn-glycero-3-phosphoethanolamine (n-C12:0) + ATP + Dodecanoate (n-C12:0) -> AMP + Phosphatidylethanolamine (didodecanoyl, n-C12:0) + Diphosphate  (cytosol)
   Genes: ACBEEBDG_02828

2. 2-acyl-glycerophospho-ethanolamine acyltransferase (n-C14:0)
   2-Acyl-sn-glycero-3-phosphoethanolamine (n-C14:0) + ATP + Tetradecanoate (n-C14:0) -> AMP + Phosphatidylethanolamine (ditetradecanoyl, n-C14:0) + Diphosphate  (cytosol)
   Genes: ACBEEBDG_02828

3. 2-acyl-glycerophospho-ethanolamine acyltransferase (n-C16:0), EC 2.3.1.40
   2-Acyl-sn-glycero-3-phosphoethanolamine (n-C16:0) + ATP + Hexadecanoate (n-C16:0) -> AMP + Phosphatidylethanolamine (dihexadecanoyl, n-C16:0) + Diphosphate  (cytosol)
   Genes: ACBEEBDG_02828

4. 2-acyl-glycerophospho-ethanolamine acyltransferase (n-C18:0), EC 2.3.1.40
   2-Acyl-sn-glycero-3-phosphoethanolamine (n-C18:0) + ATP + Octadecanoate (n-C18:0) -> AMP + Phosphatidylethanolamine (dioctadecanoyl, n-C18:0) + Diphosphate  (cytosol)
   Genes: ACBEEBDG_02828

5. 2-acyl-glycerophospho-ethanolamine acyltransferase (n-C18:1)
   2-Acyl-sn-glycero-3-phosphoethanolamine (n-C18:1) + ATP + Octadecenoate (n-C18:1) -> AMP + Phosphatidylethanolamine (dioctadec-11-enoyl, n-C18:1) + Diphosphate  (cytosol)
   Genes: ACBEEBDG_02828

6. 2-acyl-glycerophospho-glycerol acyltransferase (n-C12:0)
   2-Acyl-sn-glycero-3-phosphoglycerol (n-C12:0) + ATP + Dodecanoate (n-C12:0) -> AMP + Phosphatidylglycerol (didodecanoyl, n-C12:0) + Diphosphate  (cytosol)
   Genes: ACBEEBDG_02828

7. 2-acyl-glycerophospho-glycerol acyltransferase (n-C14:0)
   2-Acyl-sn-glycero-3-phosphoglycerol (n-C14:0) + ATP + Tetradecanoate (n-C14:0) -> AMP + Phosphatidylglycerol (ditetradecanoyl, n-C14:0) + Diphosphate  (cytosol)
   Genes: ACBEEBDG_02828

8. 2-acyl-glycerophospho-glycerol acyltransferase (n-C16:0)
   2-Acyl-sn-glycero-3-phosphoglycerol (n-C16:0) + ATP + Hexadecanoate (n-C16:0) -> AMP + Phosphatidylglycerol (dihexadecanoyl, n-C16:0) + Diphosphate  (cytosol)
   Genes: ACBEEBDG_02828

9. Cardiolipin synthase (n-C16:0)
   2 Phosphatidylglycerol (dihexadecanoyl, n-C16:0) <-> Cardiolipin (tetrahexadecanoyl, n-C16:0) + Glycerol  (cytosol)

10. CLS
   CDP-1,2-dihexadecanoylglycerol + Phosphatidylglycerol (dihexadecanoyl, n-C16:0) <-> Cardiolipin (tetrahexadecanoyl, n-C16:0) + CMP + H+  (cytosol)

11. 2-acyl-glycerophospho-glycerol acyltransferase (n-C18:0)
   2-Acyl-sn-glycero-3-phosphoglycerol (n-C18:0) + ATP + Octadecanoate (n-C18:0) -> AMP + Phosphatidylglycerol (dioctadecanoyl, n-C18:0) + Diphosphate  (cytosol)
   Genes: ACBEEBDG_02828

12. 2-acyl-glycerophospho-glycerol acyltransferase (n-C18:1)
   2-Acyl-sn-glycero-3-phosphoglycerol (n-C18:1) + ATP + Octadecenoate (n-C18:1) -> AMP + Phosphatidylglycerol (dioctadec-11-enoyl, n-C18:1) + Diphosphate  (cytosol)
   Genes: ACBEEBDG_02828

13. Acyl-(acyl carrier protein):phosphate acyltransferase (C12:0)
   Dodecanoyl-ACP (n-C12:0ACP) + H+ + Phosphate -> Acyl carrier protein + Dodecanoly-phosphate (n-C12:0)  (cytosol)
   Genes: ACBEEBDG_01018

14. Acyl-phosphate:glycerol-3-phosphate acyltransferase (C12:0)
   Dodecanoly-phosphate (n-C12:0) + Glycerol 3-phosphate -> 1-dodecanoyl-sn-glycerol 3-phosphate + H+ + Phosphate  (cytosol)
   Genes: ACBEEBDG_03489

15. 1-tetradecanoyl-sn-glycerol 3-phosphate O-acyltransferase (n-C12:0), EC 2.3.1.51
   1-dodecanoyl-sn-glycerol 3-phosphate + Dodecanoyl-ACP (n-C12:0ACP) -> Acyl carrier protein + 1,2-didodecanoyl-sn-glycerol 3-phosphate  (cytosol)
   Genes: ACBEEBDG_00125

16. CDP-diacylglycerol synthetase (n-C12:0), EC 2.7.7.41
   CTP + H+ + 1,2-didodecanoyl-sn-glycerol 3-phosphate -> CDP-1,2-didodecanoylglycerol + Diphosphate  (cytosol)
   Genes: ACBEEBDG_02274

17. Phosphatidylglycerol synthase (n-C12:0), EC 2.7.8.5
   CDP-1,2-didodecanoylglycerol + Glycerol 3-phosphate -> CMP + H+ + Phosphatidylglycerophosphate (didodecanoyl, n-C12:0)  (cytosol)

18. Phosphatidate phosphatase (n-C12:0)
   H2O + 1,2-didodecanoyl-sn-glycerol 3-phosphate -> 1,2-Diacyl-sn-glycerol (didodecanoyl, n-C12:0) + Phosphate  (cytosol)

19. Diacylglycerol kinase (n-C12:0)
   1,2-Diacyl-sn-glycerol (didodecanoyl, n-C12:0) + ATP -> ADP + H+ + 1,2-didodecanoyl-sn-glycerol 3-phosphate  (cytosol)
   Genes: ACBEEBDG_01483

20. Acyl-(acyl carrier protein):phosphate acyltransferase (C14:1)
   H+ + Phosphate + Cis-tetradec-7-enoyl-[acyl-carrier protein] (n-C14:1) -> Acyl carrier protein + Tetradecanoyl-phosphate (n-C14:1)  (cytosol)
   Genes: ACBEEBDG_01018

21. Acyl-phosphate:glycerol-3-phosphate acyltransferase (C14:1)
   Glycerol 3-phosphate + Tetradecanoyl-phosphate (n-C14:1) -> 1-tetradec-7-enoyl-sn-glycerol 3-phosphate + H+ + Phosphate  (cytosol)
   Genes: ACBEEBDG_03489

22. 1-tetradec-7-enoyl-sn-glycerol 3-phosphate O-acyltransferase (n-C14:1), EC 2.3.1.51
   1-tetradec-7-enoyl-sn-glycerol 3-phosphate + Cis-tetradec-7-enoyl-[acyl-carrier protein] (n-C14:1) -> Acyl carrier protein + 1,2-ditetradec-7-enoyl-sn-glycerol 3-phosphate  (cytosol)

23. CDP-diacylglycerol synthetase (n-C14:1), EC 2.7.7.41
   CTP + H+ + 1,2-ditetradec-7-enoyl-sn-glycerol 3-phosphate -> CDP-1,2-ditetradec-7-enoylglycerol + Diphosphate  (cytosol)

24. Phosphatidylglycerol synthase (n-C14:1)
   CDP-1,2-ditetradec-7-enoylglycerol + Glycerol 3-phosphate -> CMP + H+ + Phosphatidylglycerophosphate (ditetradec-7-enoyl, n-C14:1)  (cytosol)

25. Acyl-(acyl carrier protein):phosphate acyltransferase (C16:1)
   H+ + Cis-hexadec-9-enoyl-[acyl-carrier protein] (n-C16:1) + Phosphate -> Acyl carrier protein + Hexadecanoyl-phosphate (n-C16:1)  (cytosol)
   Genes: ACBEEBDG_01018

26. Acyl-phosphate:glycerol-3-phosphate acyltransferase (C16:1)
   Glycerol 3-phosphate + Hexadecanoyl-phosphate (n-C16:1) -> 1-hexadec-9-enoyl-sn-glycerol 3-phosphate + H+ + Phosphate  (cytosol)
   Genes: ACBEEBDG_03489

27. 1-hexadec-7-enoyl-sn-glycerol 3-phosphate O-acyltransferase (n-C16:1), EC 2.3.1.51
   1-hexadec-9-enoyl-sn-glycerol 3-phosphate + Cis-hexadec-9-enoyl-[acyl-carrier protein] (n-C16:1) -> Acyl carrier protein + 1,2-dihexadec-9-enoyl-sn-glycerol 3-phosphate  (cytosol)
   Genes: ACBEEBDG_00125

28. CDP-diacylglycerol synthetase (n-C16:1), EC 2.7.7.41
   CTP + H+ + 1,2-dihexadec-9-enoyl-sn-glycerol 3-phosphate -> CDP-1,2-dihexadec-9-enoylglycerol + Diphosphate  (cytosol)
   Genes: ACBEEBDG_02274

29. Phosphatidylglycerol synthase (n-C16:1), EC 2.7.8.5
   CDP-1,2-dihexadec-9-enoylglycerol + Glycerol 3-phosphate -> CMP + H+ + Phosphatidylglycerophosphate (dihexadec-9-enoyl, n-C16:1)  (cytosol)

30. Phosphatidate phosphatase (n-C16:1)
   H2O + 1,2-dihexadec-9-enoyl-sn-glycerol 3-phosphate -> 1,2-Diacyl-sn-glycerol (dihexadec-9-enoyl, n-C16:1) + Phosphate  (cytosol)

31. Diacylglycerol kinase (n-C16:1)
   1,2-Diacyl-sn-glycerol (dihexadec-9-enoyl, n-C16:1) + ATP -> ADP + H+ + 1,2-dihexadec-9-enoyl-sn-glycerol 3-phosphate  (cytosol)
   Genes: ACBEEBDG_01483

32. Diacylglycerol kinase (n-C14:0)
   1,2-Diacyl-sn-glycerol (ditetradecanoyl, n-C14:0) + ATP -> ADP + H+ + 1,2-ditetradecanoyl-sn-glycerol 3-phosphate  (cytosol)
   Genes: ACBEEBDG_01483

33. CDP-diacylglycerol synthetase (n-C14:0), EC 2.7.7.41
   CTP + H+ + 1,2-ditetradecanoyl-sn-glycerol 3-phosphate -> CDP-1,2-ditetradecanoylglycerol + Diphosphate  (cytosol)
   Genes: ACBEEBDG_02274

34. Phosphatidylglycerol synthase (n-C14:0)
   CDP-1,2-ditetradecanoylglycerol + Glycerol 3-phosphate -> CMP + H+ + Phosphatidylglycerophosphate (ditetradecanoyl, n-C14:0)  (cytosol)

35. Diacylglycerol kinase (n-C16:0), EC 2.7.1.107
   1,2-Diacyl-sn-glycerol (dihexadecanoyl, n-C16:0) + ATP -> ADP + H+ + 1,2-dihexadecanoyl-sn-glycerol 3-phosphate  (cytosol)
   Genes: ACBEEBDG_01483 or ACBEEBDG_06953

36. CDP-diacylglycerol synthetase (n-C16:0), EC 2.7.7.41
   CTP + H+ + 1,2-dihexadecanoyl-sn-glycerol 3-phosphate -> CDP-1,2-dihexadecanoylglycerol + Diphosphate  (cytosol)
   Genes: ACBEEBDG_02274

37. CDPPT160
   CDP-1,2-dihexadecanoylglycerol + Myo-Inositol -> CMP + H+ + Phosphatidyl 1D myo inositol  (cytosol)

38. Phosphatidylglycerol synthase (n-C16:0), EC 2.7.8.5
   CDP-1,2-dihexadecanoylglycerol + Glycerol 3-phosphate -> CMP + H+ + Phosphatidylglycerophosphate (dihexadecanoyl, n-C16:0)  (cytosol)

39. Phosphatidylglycerol phosphate phosphatase (n-C16:0), EC 3.1.3.27
   H2O + Phosphatidylglycerophosphate (dihexadecanoyl, n-C16:0) -> Phosphatidylglycerol (dihexadecanoyl, n-C16:0) + Phosphate  (cytosol)
   Genes: ACBEEBDG_06602

40. Diacylglycerol kinase (n-C18:0)
   1,2-Diacyl-sn-glycerol (dioctadecanoyl, n-C18:0) + ATP -> ADP + H+ + 1,2-dioctadecanoyl-sn-glycerol 3-phosphate  (cytosol)
   Genes: ACBEEBDG_01483

41. CDP-diacylglycerol synthetase (n-C18:0), EC 2.7.7.41
   CTP + H+ + 1,2-dioctadecanoyl-sn-glycerol 3-phosphate -> CDP-1,2-dioctadecanoylglycerol + Diphosphate  (cytosol)
   Genes: ACBEEBDG_02274

42. Phosphatidylglycerol synthase (n-C18:0), EC 2.7.8.5
   CDP-1,2-dioctadecanoylglycerol + Glycerol 3-phosphate -> CMP + H+ + Phosphatidylglycerophosphate (dioctadecanoyl, n-C18:0)  (cytosol)

43. Diacylglycerol kinase (n-C18:1)
   1,2-Diacyl-sn-glycerol (dioctadec-11-enoyl, n-C18:1) + ATP -> ADP + H+ + 1,2-dioctadec-11-enoyl-sn-glycerol 3-phosphate  (cytosol)
   Genes: ACBEEBDG_01483

44. CDP-diacylglycerol synthetase (n-C18:1), EC 2.7.7.41
   CTP + H+ + 1,2-dioctadec-11-enoyl-sn-glycerol 3-phosphate -> CDP-1,2-dioctadec-11-enoylglycerol + Diphosphate  (cytosol)
   Genes: ACBEEBDG_02274

45. Phosphatidylglycerol synthase (n-C18:1), EC 2.7.8.5
   CDP-1,2-dioctadec-11-enoylglycerol + Glycerol 3-phosphate -> CMP + H+ + Phosphatidylglycerophosphate (dioctadec-11-enoyl, n-C18:1)  (cytosol)

46. Glycerophosphodiester phosphodiesterase (Glycerophosphocholine), EC 3.1.4.2, 3.1.4.46
   Sn-Glycero-3-phosphocholine + H2O -> Choline + Glycerol 3-phosphate + H+  (cytosol)
   Genes: ACBEEBDG_02068 or ACBEEBDG_02397 or ACBEEBDG_04043

47. Glycerol-3-phosphate acyltransferase (C12:0), EC 2.3.1.15
   Dodecanoyl-ACP (n-C12:0ACP) + Glycerol 3-phosphate -> 1-dodecanoyl-sn-glycerol 3-phosphate + Acyl carrier protein  (cytosol)
   Genes: ACBEEBDG_01018

48. Glycerol-3-phosphate acyltransferase (C14:1), EC 2.3.1.15
   Glycerol 3-phosphate + Cis-tetradec-7-enoyl-[acyl-carrier protein] (n-C14:1) -> 1-tetradec-7-enoyl-sn-glycerol 3-phosphate + Acyl carrier protein  (cytosol)
   Genes: ACBEEBDG_01018

49. Glycerol-3-phosphate acyltransferase (C16:1), EC 2.3.1.15
   Glycerol 3-phosphate + Cis-hexadec-9-enoyl-[acyl-carrier protein] (n-C16:1) -> 1-hexadec-9-enoyl-sn-glycerol 3-phosphate + Acyl carrier protein  (cytosol)
   Genes: ACBEEBDG_01018

50. Glycerol 3 phosphate dehydrogenase  NAD, EC 1.1.1.8, 1.1.1.94
   Dihydroxyacetone phosphate + H+ + NADH <-> Glycerol 3-phosphate + NAD+  (cytosol)
   Genes: ACBEEBDG_00747

51. Glycerol 3 phosphate dehydrogenase  menaquinone 7
   Glycerol 3-phosphate + Menaquinone 7 -> Dihydroxyacetone phosphate + Menaquinol 7  (cytosol)
   Genes: ACBEEBDG_04775

52. Glycerophosphodiester phosphodiesterase (Glycerophosphoethanolamine), EC 3.1.4.2, 3.1.4.46
   Sn-Glycero-3-phosphoethanolamine + H2O -> Ethanolamine + Glycerol 3-phosphate + H+  (cytosol)
   Genes: ACBEEBDG_02068 or ACBEEBDG_02397 or ACBEEBDG_04043

53. Glycerophosphodiester phosphodiesterase (Glycerophosphoserine), EC 3.1.4.46
   Glycerophosphoserine + H2O -> Glycerol 3-phosphate + H+ + L-Serine  (cytosol)
   Genes: ACBEEBDG_02397 or ACBEEBDG_04043

54. Glycerophosphodiester phosphodiesterase (Glycerophosphoinositol), EC 3.1.4.44
   Sn-Glycero-3-phospho-1-inositol + H2O -> Glycerol 3-phosphate + H+ + Myo-Inositol  (cytosol)
   Genes: ACBEEBDG_02397 or ACBEEBDG_03619 or ACBEEBDG_04043 or ACBEEBDG_04625

55. Lysophospholipase L2 (2-acylglycerophosphotidate, n-C14:1), EC 3.1.1.5
   2-tetradec-7-enoyl-sn-glycerol 3-phosphate + H2O -> Glycerol 3-phosphate + 2 H+ + Tetradecenoate (n-C14:1)  (cytosol)

56. 2-acyl-glycerophospho-ethanolamine acyltransferase (n-C14:1)
   2-Acyl-sn-glycero-3-phosphoethanolamine (n-C14:1) + ATP + Tetradecenoate (n-C14:1) -> AMP + Phosphatidylethanolamine (ditetradec-7-enoyl, n-C14:1) + Diphosphate  (cytosol)
   Genes: ACBEEBDG_02828

57. 2-acyl-glycerophospho-glycerol acyltransferase (n-C14:1)
   2-Acyl-sn-glycero-3-phosphoglycerol (n-C14:1) + ATP + Tetradecenoate (n-C14:1) -> AMP + Phosphatidylglycerol (ditetradec-7-enoyl, n-C14:1) + Diphosphate  (cytosol)
   Genes: ACBEEBDG_02828

58. Lysophospholipase L2 (2-acylglycerophosphotidate, n-C16:1)
   2-hexadec-9-enoyl-sn-glycerol 3-phosphate + H2O -> Glycerol 3-phosphate + 2 H+ + Hexadecenoate (n-C16:1)  (cytosol)

59. 2-acyl-glycerophospho-ethanolamine acyltransferase (n-C16:1)
   2-Acyl-sn-glycero-3-phosphoethanolamine (n-C16:1) + ATP + Hexadecenoate (n-C16:1) -> AMP + Phosphatidylethanolamine (dihexadec-9enoyl, n-C16:1) + Diphosphate  (cytosol)
   Genes: ACBEEBDG_02828

60. 2-acyl-glycerophospho-glycerol acyltransferase (n-C16:1)
   2-Acyl-sn-glycero-3-phosphoglycerol (n-C16:1) + ATP + Hexadecenoate (n-C16:1) -> AMP + Phosphatidylglycerol (dihexadec-9-enoyl, n-C16:1) + Diphosphate  (cytosol)
   Genes: ACBEEBDG_02828

61. Lysophospholipase L2 (2-acylglycerophosphoglycerol, n-C14:1)
   2-Acyl-sn-glycero-3-phosphoglycerol (n-C14:1) + H2O -> Glycerophosphoglycerol + H+ + Tetradecenoate (n-C14:1)  (cytosol)

62. Glycerophosphodiester phosphodiesterase (Glycerophosphoglycerol), EC 3.1.4.46
   Glycerophosphoglycerol + H2O -> Glycerol 3-phosphate + Glycerol + H+  (cytosol)
   Genes: ACBEEBDG_02068 or ACBEEBDG_02397 or ACBEEBDG_04043

63. Lysophospholipase L2 (2-acylglycerophosphoglycerol, n-C16:1)
   2-Acyl-sn-glycero-3-phosphoglycerol (n-C16:1) + H2O -> Glycerophosphoglycerol + H+ + Hexadecenoate (n-C16:1)  (cytosol)

64. Phosphatidate phosphatase (periplasmic, n-C16:0), EC 3.1.3.4
   H2O + 1,2-dihexadecanoyl-sn-glycerol 3-phosphate -> 1,2-Diacyl-sn-glycerol (dihexadecanoyl, n-C16:0) + Phosphate  (periplasm)

65. Phosphatidylglycerol phosphate phosphatase (periplasm, n-C14:0), EC 3.1.3.27
   H2O + Phosphatidylglycerophosphate (didodecanoyl, n-C12:0) -> Phosphatidylglycerol (didodecanoyl, n-C12:0) + Phosphate  (periplasm)

66. Phospholipase A1 (phosphatidylglycerol, n-C12:0) (periplasm)
   H2O + Phosphatidylglycerol (didodecanoyl, n-C12:0) -> 2-Acyl-sn-glycero-3-phosphoglycerol (n-C12:0) + Dodecanoate (n-C12:0) + H+  (periplasm)

67. Phospholipase A2 (phosphatidylglycerol, n-C12:0) (periplasm)
   H2O + Phosphatidylglycerol (didodecanoyl, n-C12:0) -> 1-Acyl-sn-glycero-3-phosphoglycerol (n-C12:0) + Dodecanoate (n-C12:0) + H+  (periplasm)

68. Lysophospholipase L1 (2-acylglycerophosphoglycerol, n-C12:0) (periplasm)
   1-Acyl-sn-glycero-3-phosphoglycerol (n-C12:0) + H2O -> Dodecanoate (n-C12:0) + Glycerophosphoglycerol + H+  (periplasm)

69. Phosphatidylglycerol phosphate phosphatase (periplasm, n-C14:0)
   H2O + Phosphatidylglycerophosphate (ditetradecanoyl, n-C14:0) -> Phosphatidylglycerol (ditetradecanoyl, n-C14:0) + Phosphate  (periplasm)

70. Cardiolipin synthase (periplasmic, n-C14:0)
   2 Phosphatidylglycerol (ditetradecanoyl, n-C14:0) <-> Cardiolipin (tetratetradecanoyl, n-C14:0) + Glycerol  (periplasm)

71. Cardiolipin hydrolase (periplasm, n-C14:0)
   Cardiolipin (tetratetradecanoyl, n-C14:0) + H2O -> H+ + 1,2-ditetradecanoyl-sn-glycerol 3-phosphate + Phosphatidylglycerol (ditetradecanoyl, n-C14:0)  (periplasm)

72. Phosphatidate phosphatase (periplasmic, n-C14:0)
   H2O + 1,2-ditetradecanoyl-sn-glycerol 3-phosphate -> 1,2-Diacyl-sn-glycerol (ditetradecanoyl, n-C14:0) + Phosphate  (periplasm)

73. Phospholipase A1 (phosphatidylglycerol, n-C14:0) (periplasm)
   H2O + Phosphatidylglycerol (ditetradecanoyl, n-C14:0) -> 2-Acyl-sn-glycero-3-phosphoglycerol (n-C14:0) + H+ + Tetradecanoate (n-C14:0)  (periplasm)

74. Cardiolipin synthase (periplasmic, n-C18:0)
   2 Phosphatidylglycerol (dioctadecanoyl, n-C18:0) <-> Cardiolipin (tetraoctadecanoyl, n-C18:0) + Glycerol  (periplasm)

75. Cardiolipin hydrolase (periplasm, n-C18:0)
   Cardiolipin (tetraoctadecanoyl, n-C18:0) + H2O -> H+ + 1,2-dioctadecanoyl-sn-glycerol 3-phosphate + Phosphatidylglycerol (dioctadecanoyl, n-C18:0)  (periplasm)

76. Phosphatidate phosphatase (periplasmic, n-C18:0)
   H2O + 1,2-dioctadecanoyl-sn-glycerol 3-phosphate -> 1,2-Diacyl-sn-glycerol (dioctadecanoyl, n-C18:0) + Phosphate  (periplasm)

77. Phospholipase A1 (phosphatidylglycerol, n-C18:0) (periplasm)
   H2O + Phosphatidylglycerol (dioctadecanoyl, n-C18:0) -> 2-Acyl-sn-glycero-3-phosphoglycerol (n-C18:0) + H+ + Octadecanoate (n-C18:0)  (periplasm)

78. Cardiolipin synthase (periplasmic, n-C18:1)
   2 Phosphatidylglycerol (dioctadec-11-enoyl, n-C18:1) <-> Cardiolipin (tetraoctadec-11-enoyl, n-C18:1) + Glycerol  (periplasm)

79. Cardiolipin hydrolase (periplasm, n-C18:1)
   Cardiolipin (tetraoctadec-11-enoyl, n-C18:1) + H2O -> H+ + 1,2-dioctadec-11-enoyl-sn-glycerol 3-phosphate + Phosphatidylglycerol (dioctadec-11-enoyl, n-C18:1)  (periplasm)

80. Phosphatidate phosphatase (periplasmic, n-C18:1)
   H2O + 1,2-dioctadec-11-enoyl-sn-glycerol 3-phosphate -> 1,2-Diacyl-sn-glycerol (dioctadec-11-enoyl, n-C18:1) + Phosphate  (periplasm)

81. Phospholipase A1 (phosphatidylglycerol, n-C18:1) (periplasm)
   H2O + Phosphatidylglycerol (dioctadec-11-enoyl, n-C18:1) -> 2-Acyl-sn-glycero-3-phosphoglycerol (n-C18:1) + H+ + Octadecenoate (n-C18:1)  (periplasm)

82. Phosphatidylglycerol phosphate phosphatase (periplasm, n-C14:1)
   H2O + Phosphatidylglycerophosphate (ditetradec-7-enoyl, n-C14:1) -> Phosphatidylglycerol (ditetradec-7-enoyl, n-C14:1) + Phosphate  (periplasm)

83. Phospholipase A1 (phosphatidylglycerol, n-C14:1) (periplasm)
   H2O + Phosphatidylglycerol (ditetradec-7-enoyl, n-C14:1) -> 2-Acyl-sn-glycero-3-phosphoglycerol (n-C14:1) + H+ + Tetradecenoate (n-C14:1)  (periplasm)

84. Phosphatidylglycerol phosphate phosphatase (periplasm, n-C16:0), EC 3.1.3.27
   H2O + Phosphatidylglycerophosphate (dihexadecanoyl, n-C16:0) -> Phosphatidylglycerol (dihexadecanoyl, n-C16:0) + Phosphate  (periplasm)

85. Phospholipase A1 (phosphatidylglycerol, n-C16:0) (periplasm)
   H2O + Phosphatidylglycerol (dihexadecanoyl, n-C16:0) -> 2-Acyl-sn-glycero-3-phosphoglycerol (n-C16:0) + H+ + Hexadecanoate (n-C16:0)  (periplasm)

86. Phosphatidylglycerol phosphate phosphatase (periplasm, n-C16:1), EC 3.1.3.27
   H2O + Phosphatidylglycerophosphate (dihexadec-9-enoyl, n-C16:1) -> Phosphatidylglycerol (dihexadec-9-enoyl, n-C16:1) + Phosphate  (periplasm)

87. Phospholipase A1 (phosphatidylglycerol, n-C16:1) (periplasm)
   H2O + Phosphatidylglycerol (dihexadec-9-enoyl, n-C16:1) -> 2-Acyl-sn-glycero-3-phosphoglycerol (n-C16:1) + H+ + Hexadecenoate (n-C16:1)  (periplasm)

88. Phosphatidylglycerol phosphate phosphatase (periplasm, n-C18:0), EC 3.1.3.27
   H2O + Phosphatidylglycerophosphate (dioctadecanoyl, n-C18:0) -> Phosphatidylglycerol (dioctadecanoyl, n-C18:0) + Phosphate  (periplasm)

89. Phosphatidylglycerol phosphate phosphatase (periplasm, n-C18:1), EC 3.1.3.27
   H2O + Phosphatidylglycerophosphate (dioctadec-11-enoyl, n-C18:1) -> Phosphatidylglycerol (dioctadec-11-enoyl, n-C18:1) + Phosphate  (periplasm)

90. Phospholipase A1 (phosphatidate, n-C14:1) (periplasm), EC 3.1.1.32
   H2O + 1,2-ditetradec-7-enoyl-sn-glycerol 3-phosphate -> 2-tetradec-7-enoyl-sn-glycerol 3-phosphate + Tetradecenoate (n-C14:1)  (periplasm)

91. Phospholipase A1 (phosphatidate, n-C16:1) (periplasm)
   H2O + 1,2-dihexadec-9-enoyl-sn-glycerol 3-phosphate -> 2-hexadec-9-enoyl-sn-glycerol 3-phosphate + Hexadecenoate (n-C16:1)  (periplasm)

92. Phospholipase A1 (phosphatidylethanolamine, n-C12:0) (periplasm)
   H2O + Phosphatidylethanolamine (didodecanoyl, n-C12:0) -> 2-Acyl-sn-glycero-3-phosphoethanolamine (n-C12:0) + Dodecanoate (n-C12:0) + H+  (periplasm)

93. Phospholipase A1 (phosphatidylethanolamine, n-C14:0) (periplasm)
   H2O + Phosphatidylethanolamine (ditetradecanoyl, n-C14:0) -> 2-Acyl-sn-glycero-3-phosphoethanolamine (n-C14:0) + H+ + Tetradecanoate (n-C14:0)  (periplasm)

94. Phospholipase A1 (phosphatidylethanolamine, n-C14:1) (periplasm)
   H2O + Phosphatidylethanolamine (ditetradec-7-enoyl, n-C14:1) -> 2-Acyl-sn-glycero-3-phosphoethanolamine (n-C14:1) + H+ + Tetradecenoate (n-C14:1)  (periplasm)

95. Phospholipase A1 (phosphatidylethanolamine, n-C16:0) (periplasm), EC 3.1.1.32
   H2O + Phosphatidylethanolamine (dihexadecanoyl, n-C16:0) -> 2-Acyl-sn-glycero-3-phosphoethanolamine (n-C16:0) + H+ + Hexadecanoate (n-C16:0)  (periplasm)

96. Phospholipase A1 (phosphatidylethanolamine, n-C16:1) (periplasm)
   H2O + Phosphatidylethanolamine (dihexadec-9enoyl, n-C16:1) -> 2-Acyl-sn-glycero-3-phosphoethanolamine (n-C16:1) + H+ + Hexadecenoate (n-C16:1)  (periplasm)

97. Phospholipase A1 (phosphatidylethanolamine, n-C18:0) (periplasm), EC 3.1.1.32
   H2O + Phosphatidylethanolamine (dioctadecanoyl, n-C18:0) -> 2-Acyl-sn-glycero-3-phosphoethanolamine (n-C18:0) + H+ + Octadecanoate (n-C18:0)  (periplasm)

98. Phospholipase A1 (phosphatidylethanolamine, n-C18:1) (periplasm)
   H2O + Phosphatidylethanolamine (dioctadec-11-enoyl, n-C18:1) -> 2-Acyl-sn-glycero-3-phosphoethanolamine (n-C18:1) + H+ + Octadecenoate (n-C18:1)  (periplasm)

99. Phospholipase A2 (phosphatidate, n-C12:0) (periplasm), EC 3.1.1.4
   H2O + 1,2-didodecanoyl-sn-glycerol 3-phosphate -> 1-dodecanoyl-sn-glycerol 3-phosphate + Dodecanoate (n-C12:0) + H+  (periplasm)

100. Lysophospholipase L1 (2-acylglycerophosphotidate, n-C12:0) (periplasm), EC 3.1.1.5
   1-dodecanoyl-sn-glycerol 3-phosphate + H2O -> Dodecanoate (n-C12:0) + Glycerol 3-phosphate + H+  (periplasm)

Genes: ACBEEBDG_02828, ACBEEBDG_01018, ACBEEBDG_00125, ACBEEBDG_03489, ACBEEBDG_01483, ACBEEBDG_06953, ACBEEBDG_02274, ACBEEBDG_00747, ACBEEBDG_04775, ACBEEBDG_02068, ACBEEBDG_02397, ACBEEBDG_04043, ACBEEBDG_03619, ACBEEBDG_04625, ACBEEBDG_06602

Subsystem: Glycerophospholipid metabolism